Fatty acid metabolism - Haloarcula marismortui ATCC 43049
KEGG pathway hma01212
Organism: Haloarcula marismortui ATCC 43049 (Prokaryotes > Archaea > Methanobacteriota > Haloarcula)
Projected from a reference pathway through KEGG orthologs, so not all of it need apply to this organism.
Class: Pathway map

## beta-Oxidation (module M00087, partly present)
1) Palmitoyl-CoA => trans-Hexadec-2-enoyl-CoA. Palmitoyl-CoA + FAD <=> trans-Hexadec-2-enoyl-CoA + FADH2 (R01279, EC 1.3.8.7). Catalysed by acyl-CoA dehydrogenase: acdI (rrnAC1983), acdH (rrnB0264).
2) trans-Hexadec-2-enoyl-CoA <=> (S)-3-Hydroxyhexadecanoyl-CoA. Reaction R04738. No gene is listed for this step.
3) (S)-3-Hydroxyhexadecanoyl-CoA <=> 3-Oxopalmitoyl-CoA. Reaction R04737. No gene is listed for this step.
4) 3-Oxopalmitoyl-CoA <=> Tetradecanoyl-CoA + Acetyl-CoA. Tetradecanoyl-CoA + Acetyl-CoA <=> CoA + 3-Oxopalmitoyl-CoA (R03991, EC 2.3.1.16). Catalysed by acetyl-CoA acyltransferase: acaB4 (rrnAC0929), aca2 (rrnAC2815), aca1 (rrnB0240).
5) Tetradecanoyl-CoA => trans-Tetradec-2-enoyl-CoA. Tetradecanoyl-CoA + FAD <=> trans-Tetradec-2-enoyl-CoA + FADH2 (R03990, EC 1.3.8.7). Catalysed by acyl-CoA dehydrogenase: acdI, acdH.
6) trans-Tetradec-2-enoyl-CoA <=> (S)-3-Hydroxytetradecanoyl-CoA. Reaction R04740. No gene is listed for this step.
7) (S)-3-Hydroxytetradecanoyl-CoA <=> 3-Oxotetradecanoyl-CoA. Reaction R04739. No gene is listed for this step.
8) 3-Oxotetradecanoyl-CoA <=> Lauroyl-CoA + Acetyl-CoA. Lauroyl-CoA + Acetyl-CoA <=> CoA + 3-Oxotetradecanoyl-CoA (R03858, EC 2.3.1.16). Catalysed by acetyl-CoA acyltransferase: acaB4, aca2, aca1.
9) Lauroyl-CoA => 2-trans-Dodecenoyl-CoA. Lauroyl-CoA + FAD <=> 2-trans-Dodecenoyl-CoA + FADH2 (R03857, EC 1.3.8.7). Catalysed by acyl-CoA dehydrogenase: acdI, acdH.
10) 2-trans-Dodecenoyl-CoA <=> (S)-3-Hydroxydodecanoyl-CoA. Reaction R04170. No gene is listed for this step.
11) (S)-3-Hydroxydodecanoyl-CoA <=> 3-Oxododecanoyl-CoA. Reaction R04741. No gene is listed for this step.
12) 3-Oxododecanoyl-CoA <=> Decanoyl-CoA + Acetyl-CoA. Decanoyl-CoA + Acetyl-CoA <=> CoA + 3-Oxododecanoyl-CoA (R04742, EC 2.3.1.16). Catalysed by acetyl-CoA acyltransferase: acaB4, aca2, aca1.
13) Decanoyl-CoA => trans-Dec-2-enoyl-CoA. Decanoyl-CoA + FAD <=> trans-Dec-2-enoyl-CoA + FADH2 (R04754, EC 1.3.8.7). Catalysed by acyl-CoA dehydrogenase: acdI, acdH.
14) trans-Dec-2-enoyl-CoA <=> (S)-Hydroxydecanoyl-CoA. Reaction R04744. No gene is listed for this step.
15) (S)-Hydroxydecanoyl-CoA <=> 3-Oxodecanoyl-CoA. Reaction R04743. No gene is listed for this step.
16) 3-Oxodecanoyl-CoA <=> Octanoyl-CoA + Acetyl-CoA. Octanoyl-CoA + Acetyl-CoA <=> CoA + 3-Oxodecanoyl-CoA (R03778, EC 2.3.1.16). Catalysed by acetyl-CoA acyltransferase: acaB4, aca2, aca1.
17) Octanoyl-CoA => trans-Oct-2-enoyl-CoA. Octanoyl-CoA + FAD <=> trans-Oct-2-enoyl-CoA + FADH2 (R03777, EC 1.3.8.7). Catalysed by acyl-CoA dehydrogenase: acdI, acdH.
18) trans-Oct-2-enoyl-CoA <=> (S)-3-Hydroxyoctanoyl-CoA. Reaction R04746. No gene is listed for this step.
19) (S)-3-Hydroxyoctanoyl-CoA <=> 3-Oxooctanoyl-CoA. Reaction R04745. No gene is listed for this step.
20) 3-Oxooctanoyl-CoA <=> Hexanoyl-CoA + Acetyl-CoA. Hexanoyl-CoA + Acetyl-CoA <=> CoA + 3-Oxooctanoyl-CoA (R04747, EC 2.3.1.16). Catalysed by acetyl-CoA acyltransferase: acaB4, aca2, aca1.
21) Hexanoyl-CoA => trans-Hex-2-enoyl-CoA. Hexanoyl-CoA + FAD <=> trans-Hex-2-enoyl-CoA + FADH2 (R04751, EC 1.3.8.7). Catalysed by acyl-CoA dehydrogenase: acdI, acdH.
22) trans-Hex-2-enoyl-CoA <=> (S)-Hydroxyhexanoyl-CoA. Reaction R04749. No gene is listed for this step.
23) (S)-Hydroxyhexanoyl-CoA <=> 3-Oxohexanoyl-CoA. Reaction R04748. No gene is listed for this step.
24) 3-Oxohexanoyl-CoA <=> Butanoyl-CoA + Acetyl-CoA. Acetyl-CoA + Butanoyl-CoA <=> CoA + 3-Oxohexanoyl-CoA (R01177, EC 2.3.1.16, 2.3.1.9). Catalysed by acetyl-CoA C-acetyltransferase: acaB3 (rrnAC0896), acaB4, aca2, yqeF (rrnAC3497), aca1, acaB2 (rrnB0242), acaB1 (rrnB0309).
25) Butanoyl-CoA <=> Crotonoyl-CoA. Butanoyl-CoA + FAD <=> FADH2 + Crotonoyl-CoA (R01175, EC 1.3.8.7). Catalysed by acyl-CoA dehydrogenase: acdI, acdH.
26) Crotonoyl-CoA <=> (S)-3-Hydroxybutanoyl-CoA. Reaction R03026. No gene is listed for this step.
27) (S)-3-Hydroxybutanoyl-CoA <=> Acetoacetyl-CoA. Reaction R01975. No gene is listed for this step.
28) Acetoacetyl-CoA <=> Acetyl-CoA. 2 Acetyl-CoA <=> CoA + Acetoacetyl-CoA (R00238, EC 2.3.1.16, 2.3.1.9). Catalysed by acetyl-CoA C-acetyltransferase: acaB3, acaB4, aca2, yqeF, aca1, acaB2, acaB1.

## Further reactions
Acetoacetyl-[acp] => (3R)-3-Hydroxybutanoyl-[acyl-carrier protein]. (3R)-3-Hydroxybutanoyl-[acyl-carrier protein] + NADP+ <=> Acetoacetyl-[acp] + NADPH + H+ (R04533, EC 1.1.1.100). Catalysed by 3-oxoacyl-[acyl-carrier protein] reductase: fabG5 (pNG7335), fabG1 (rrnAC0904), ywfD2 (rrnAC2741).
3-Oxohexanoyl-[acp] => (3R)-3-Hydroxyhexanoyl-[acyl-carrier protein]. (3R)-3-Hydroxyhexanoyl-[acyl-carrier protein] + NADP+ <=> 3-Oxohexanoyl-[acp] + NADPH + H+ (R04953, EC 1.1.1.100). Catalysed by 3-oxoacyl-[acyl-carrier protein] reductase: fabG5, fabG1, ywfD2.
3-Oxooctanoyl-[acp] => (3R)-3-Hydroxyoctanoyl-[acyl-carrier protein]. (3R)-3-Hydroxyoctanoyl-[acyl-carrier protein] + NADP+ <=> 3-Oxooctanoyl-[acp] + NADPH + H+ (R04536, EC 1.1.1.100). Catalysed by 3-oxoacyl-[acyl-carrier protein] reductase: fabG5, fabG1, ywfD2.
3-Oxodecanoyl-[acp] => (3R)-3-Hydroxydecanoyl-[acyl-carrier protein]. (3R)-3-Hydroxydecanoyl-[acyl-carrier protein] + NADP+ <=> 3-Oxodecanoyl-[acp] + NADPH (R04534, EC 1.1.1.100). Catalysed by 3-oxoacyl-[acyl-carrier protein] reductase: fabG5, fabG1, ywfD2.
3-Oxododecanoyl-[acp] => (3R)-3-Hydroxydodecanoyl-[acyl-carrier protein]. (3R)-3-Hydroxydodecanoyl-[acyl-carrier protein] + NADP+ <=> 3-Oxododecanoyl-[acp] + NADPH + H+ (R04964, EC 1.1.1.100). Catalysed by 3-oxoacyl-[acyl-carrier protein] reductase: fabG5, fabG1, ywfD2.
3-Oxotetradecanoyl-[acp] => (3R)-3-Hydroxytetradecanoyl-[acyl-carrier protein]. (3R)-3-Hydroxytetradecanoyl-[acyl-carrier protein] + NADP+ <=> 3-Oxotetradecanoyl-[acp] + NADPH + H+ (R04566, EC 1.1.1.100). Catalysed by 3-oxoacyl-[acyl-carrier protein] reductase: fabG5, fabG1, ywfD2.
3-Oxohexadecanoyl-[acp] => (3R)-3-Hydroxypalmitoyl-[acyl-carrier protein]. (3R)-3-Hydroxypalmitoyl-[acyl-carrier protein] + NADP+ <=> 3-Oxohexadecanoyl-[acp] + NADPH + H+ (R04543, EC 1.1.1.100). Catalysed by 3-oxoacyl-[acyl-carrier protein] reductase: fabG5, fabG1, ywfD2.
Acetyl-CoA => Malonyl-CoA. ATP + Acetyl-CoA + HCO3- <=> ADP + Orthophosphate + Malonyl-CoA (R00742, EC 6.4.1.2). Catalysed by acetyl-CoA/propionyl-CoA/long-chain acyl-CoA carboxylase, biotin carboxylase, biotin carboxyl carrier protein: accC2 (rrnAC0002), accC1 (rrnB0263).
Hexadecanoic acid => Palmitoyl-CoA. ATP + Hexadecanoic acid + CoA <=> AMP + Palmitoyl-CoA + Diphosphate (R01280, EC 6.2.1.3). Catalysed by long-chain-fatty-acid---CoA ligase: fadD3 (rrnAC1074).
3-Oxostearoyl-[acp] => (3R)-3-Hydroxyoctadecanoyl-[acyl-carrier protein]. 3-Oxostearoyl-[acp] + NADPH + H+ <=> (3R)-3-Hydroxyoctadecanoyl-[acyl-carrier protein] + NADP+ (R07763, EC 1.1.1.100). Catalysed by 3-oxoacyl-[acyl-carrier protein] reductase: fabG5, fabG1, ywfD2.

## Modules complete in this genome
beta-Oxidation, acyl-CoA synthesis (M00086)
